A KEGG organism pathway
Organism: Listeria monocytogenes J1-220 (serotype 4b) (Prokaryotes > Bacteria > Bacilli > Listeria)
Projected from a reference pathway through KEGG orthologs, so not all of it need apply to this organism.
Only part of this genome's gene assignments is listed here.

[Reaction sequence 1]
1) beta-D-Glucose 6-phosphate => D-Glucono-1,5-lactone 6-phosphate. beta-D-Glucose 6-phosphate + NADP+ <=> D-Glucono-1,5-lactone 6-phosphate + NADPH + H+ (R02736, EC 1.1.1.363, 1.1.1.49). Catalysed by glucose-6-phosphate 1-dehydrogenase: LM1816_12112. Alternatively: beta-D-Glucose 6-phosphate + NAD+ <=> D-Glucono-1,5-lactone 6-phosphate + NADH + H+ (R10907, EC 1.1.1.363). Catalysed by glucose-6-phosphate 1-dehydrogenase: LM1816_12112.
2) D-Glucono-1,5-lactone 6-phosphate => 6-Phospho-D-gluconate. D-Glucono-1,5-lactone 6-phosphate + H2O <=> 6-Phospho-D-gluconate (R02035, EC 3.1.1.31). Catalysed by 6-phosphogluconolactonase: LM1816_00972.
3) 6-Phospho-D-gluconate => D-Ribulose 5-phosphate. 6-Phospho-D-gluconate + NADP+ <=> D-Ribulose 5-phosphate + CO2 + NADPH + H+ (R01528, EC 1.1.1.44). Catalysed by 6-phosphogluconate dehydrogenase: gndA (LM1816_15587). Alternatively: 6-Phospho-D-gluconate + NAD+ <=> D-Ribulose 5-phosphate + CO2 + NADH + H+ (R10221, EC 1.1.1.343). Catalysed by 6-phosphogluconate dehydrogenase: gndA.
4) D-Ribulose 5-phosphate <=> D-Xylulose 5-phosphate (R01529, EC 5.1.3.1). Catalysed by ribulose-phosphate 3-epimerase: LM1816_02322, LM1816_10762, rpe (LM1816_10792), LM1816_16885, LM1816_17500.
5) From the product of step 3: D-Ribulose 5-phosphate <=> D-Ribose 5-phosphate. D-Ribose 5-phosphate <=> D-Ribulose 5-phosphate (R01056, EC 5.3.1.6). Catalysed by ribose 5-phosphate isomerase A: rpiA (LM1816_14357); ribose 5-phosphate isomerase B: rpiB (LM1816_02327), rpiB (LM1816_02397), rpiB (LM1816_05568), rpiB (LM1816_10757).
6) D-Ribose 5-phosphate + D-Xylulose 5-phosphate <=> Sedoheptulose 7-phosphate + D-Glyceraldehyde 3-phosphate. Sedoheptulose 7-phosphate + D-Glyceraldehyde 3-phosphate <=> D-Ribose 5-phosphate + D-Xylulose 5-phosphate (R01641, EC 2.2.1.1). Catalysed by transketolase: tkt (LM1816_02317), tkt (LM1816_05548), LM1816_12417, LM1816_12422, tkt (LM1816_15182).
7) Sedoheptulose 7-phosphate + D-Glyceraldehyde 3-phosphate <=> D-Erythrose 4-phosphate + D-Fructose 6-phosphate (R08575, EC 2.2.1.2). Catalysed by transaldolase: fsa (LM1816_02802), fsa (LM1816_05553).
8) D-Erythrose 4-phosphate + D-Xylulose 5-phosphate <=> D-Fructose 6-phosphate + D-Glyceraldehyde 3-phosphate. D-Fructose 6-phosphate + D-Glyceraldehyde 3-phosphate <=> D-Erythrose 4-phosphate + D-Xylulose 5-phosphate (R01067, EC 2.2.1.1). Catalysed by transketolase: tkt, LM1816_12417, LM1816_12422.
9) D-Fructose 6-phosphate <=> alpha-D-Glucose 6-phosphate. alpha-D-Glucose 6-phosphate <=> D-Fructose 6-phosphate (R13199, EC 5.3.1.9). Catalysed by glucose-6-phosphate isomerase: LM1816_05663.
10) alpha-D-Glucose 6-phosphate <=> beta-D-Glucose 6-phosphate (R02739, EC 5.3.1.9). Catalysed by glucose-6-phosphate isomerase: LM1816_05663.

[Reaction sequence 2 (genes listed for only part of it)]
1) D-Ribulose 5-phosphate + Formaldehyde <=> D-arabino-Hex-3-ulose 6-phosphate. Reaction R05338.
2) D-arabino-Hex-3-ulose 6-phosphate <=> D-Fructose 6-phosphate. Reaction R05339.
3) D-Fructose 6-phosphate => D-Fructose 1,6-bisphosphate. ATP + D-Fructose 6-phosphate <=> ADP + D-Fructose 1,6-bisphosphate (R00756, EC 2.7.1.11). Catalysed by 6-phosphofructokinase 1: LM1816_12682.
4) D-Fructose 1,6-bisphosphate <=> D-Glyceraldehyde 3-phosphate. D-Fructose 1,6-bisphosphate <=> Glycerone phosphate + D-Glyceraldehyde 3-phosphate (R01068, EC 4.1.2.13). Catalysed by fructose-bisphosphate aldolase, class II: LM1816_05643, LM1816_07778, LM1816_19330.

[Further reactions]
D-Ribose 5-phosphate <=> 5-Phospho-alpha-D-ribose 1-diphosphate. ATP + D-Ribose 5-phosphate <=> AMP + 5-Phospho-alpha-D-ribose 1-diphosphate (R01049, EC 2.7.6.1). Catalysed by ribose-phosphate pyrophosphokinase: LM1816_04632, prs (LM1816_10812).
D-Fructose 1,6-bisphosphate => D-Fructose 6-phosphate. D-Fructose 1,6-bisphosphate + H2O <=> D-Fructose 6-phosphate + Orthophosphate (R00762, EC 3.1.3.11). Catalysed by fructose-1,6-bisphosphatase III: LM1816_05023.
alpha-D-Glucose 6-phosphate <=> beta-D-Fructose 6-phosphate (R02740, EC 5.3.1.9). Catalysed by glucose-6-phosphate isomerase: LM1816_05663.
D-Gluconic acid => 6-Phospho-D-gluconate. ATP + D-Gluconic acid <=> ADP + 6-Phospho-D-gluconate (R01737, EC 2.7.1.12). Catalysed by gluconokinase: LM1816_02627.
alpha-D-Ribose 1-phosphate <=> D-Ribose 5-phosphate (R01057, EC 5.4.2.2, 5.4.2.7). Catalysed by phosphoglucomutase: LM1816_14687; phosphopentomutase: deoB (LM1816_12017).
2-Deoxy-D-ribose 1-phosphate <=> 2-Deoxy-D-ribose 5-phosphate (R02749, EC 5.4.2.7). Catalysed by phosphopentomutase: deoB.
2-Deoxy-D-ribose 5-phosphate <=> D-Glyceraldehyde 3-phosphate. 2-Deoxy-D-ribose 5-phosphate <=> D-Glyceraldehyde 3-phosphate + Acetaldehyde (R01066, EC 4.1.2.4). Catalysed by deoxyribose-phosphate aldolase: deoC (LM1816_12207).

The pathway described above: Pentose phosphate pathway - Listeria monocytogenes J1-220 (serotype 4b)
KEGG pathway lmoz00030
Class: Metabolism > Carbohydrate metabolism

[Modules complete in this genome]
Pentose phosphate pathway (Pentose phosphate cycle) (M00004)
PRPP biosynthesis, ribose-5P => PRPP (M00005)
Pentose phosphate pathway, oxidative phase, glucose-6P => ribulose-5P (M00006)
Pentose phosphate pathway, non-oxidative phase, fructose-6P => ribose-5P (M00007)
